Path2Models BMID000000140390: Reactions with no subsystem (part 3 of 4)
Organism: Lactobacillus kefiranofaciens (strain ZW3)
511 reactions and 347 genes.

276. MNXR36856_i, EC 3.1.21.3
   ATP + DNA <=> ADP + a double stranded DNA with 5'-terminal phosphate + phosphate  (intracellular)
   Genes: MetaCyc_GHZJ_345_MONOMER or MetaCyc_GHZJ_619_MONOMER

277. MNXR37948_i, EC 3.1.11.-
   DNA <=> a nucleoside monophosphate  (intracellular)
   Genes: MetaCyc_GHZJ_118_MONOMER or MetaCyc_GHZJ_1268_MONOMER or MetaCyc_GHZJ_1865_MONOMER

278. 5'-ribonucleotide phosphohydrolase (MNXR36394_i), EC 3.1.3.31, 3.1.3.5
   H2O + a nucleoside monophosphate <=> ribonucleoside + phosphate  (intracellular)
   Genes: MetaCyc_GHZJ_138_MONOMER

279. MNXR38001_i, EC 3.1.13.5
   a tRNA precursor with a 5' extension and a short 3' extension <=> a tRNA precursor with a 5' extension + a nucleoside monophosphate  (intracellular)

280. MNXR37999_i, EC 2.7.7.56
   ribonucleoside diphosphate + a tRNA precursor with a 5' extension <=> a tRNA precursor with a 5' extension and a short 3' extension + phosphate  (intracellular)

281. MNXR24313_i, EC 3.1.26.12
   a polycistronic tRNA precursor <=> a tRNA precursor with a 5' extension and a short 3' extension + a polycistronic tRNA precursor  (intracellular)
   Genes: MetaCyc_GHZJ_1985_MONOMER or MetaCyc_GHZJ_752_MONOMER or MetaCyc_GHZJ_1734_MONOMER

282. MNXR19665_i, EC 3.1.26.5
   a tRNA precursor with a 5' extension and a short 3' extension <=> a single-stranded RNA + a tRNA precursor with a short 3' extension  (intracellular)
   Genes: MetaCyc_GHZJ_1985_MONOMER or MetaCyc_GHZJ_752_MONOMER or MetaCyc_GHZJ_1519_MONOMER or MetaCyc_GHZJ_1734_MONOMER

283. MNXR19661_i, EC 3.1.26.12
   RNase E degradation substrate mRNA <=> a single-stranded RNA  (intracellular)
   Genes: MetaCyc_GHZJ_1985_MONOMER or MetaCyc_GHZJ_752_MONOMER or MetaCyc_GHZJ_1734_MONOMER

284. MNXR24321_i, EC 3.1.26.12
   RNase E mRNA processing substrate <=> RNase E processing product mRNA + a single-stranded RNA  (intracellular)
   Genes: MetaCyc_GHZJ_1985_MONOMER or MetaCyc_GHZJ_752_MONOMER or MetaCyc_GHZJ_1734_MONOMER

285. MNXR24322_i, EC 3.1.26.12
   5S rRNA + 2 a single-stranded RNA <=> 9S rRNA  (intracellular)
   Genes: MetaCyc_GHZJ_1985_MONOMER or MetaCyc_GHZJ_752_MONOMER or MetaCyc_GHZJ_1734_MONOMER

286. MNXR19663_i, EC 3.1.26.3
   RNase III mRNA processing substrate <=> RNase III processing product mRNA + 2 a single-stranded RNA  (intracellular)
   Genes: MetaCyc_GHZJ_1985_MONOMER or MetaCyc_GHZJ_442_MONOMER or MetaCyc_GHZJ_752_MONOMER or MetaCyc_GHZJ_1734_MONOMER

287. MNXR24308_i, EC 3.1.26.5
   a tRNA precursor with a 5' extension <=> a single-stranded RNA + an uncharged tRNA  (intracellular)
   Genes: MetaCyc_GHZJ_1985_MONOMER or MetaCyc_GHZJ_752_MONOMER or MetaCyc_GHZJ_1734_MONOMER

288. MNXR24323_i, EC 3.1.26.12
   RNase G degradation substrate mRNA <=> 2 a single-stranded RNA  (intracellular)
   Genes: MetaCyc_GHZJ_1985_MONOMER or MetaCyc_GHZJ_752_MONOMER or MetaCyc_GHZJ_1734_MONOMER

289. MNXR38002_i, EC 3.1.13.5
   a tRNA precursor with a short 3' extension <=> an uncharged tRNA + a nucleoside monophosphate  (intracellular)

290. MNXR38000_i, EC 2.7.7.56
   ribonucleoside diphosphate + an uncharged tRNA <=> a tRNA precursor with a short 3' extension + phosphate  (intracellular)

291. MNXR37944_i, EC 3.1.13.1
   a tRNA precursor with a 5' extension and a long 3' trailer <=> a tRNA precursor with a 5' extension + a nucleoside monophosphate  (intracellular)
   Genes: MetaCyc_GHZJ_752_MONOMER

292. MNXR36848_i, EC 3.1.13.1
   a nucleoside monophosphate <=> RNase II degradation substrate mRNA  (intracellular)
   Genes: MetaCyc_GHZJ_1985_MONOMER or MetaCyc_GHZJ_752_MONOMER or MetaCyc_GHZJ_1734_MONOMER

293. MNXR37998_i, EC 3.1.13.1
   a tRNA precursor with a 5' extension and a long 3' trailer <=> a tRNA precursor with a 5' extension and a short 3' extension + a nucleoside monophosphate  (intracellular)
   Genes: MetaCyc_GHZJ_1985_MONOMER or MetaCyc_GHZJ_752_MONOMER or MetaCyc_GHZJ_1734_MONOMER

294. MNXR61655_i, EC 3.1.26.4
   H2O + a RNA-DNA hybrid <=> DNA + a nucleoside monophosphate  (intracellular)
   Genes: MetaCyc_GHZJ_722_MONOMER

295. MNXR36846_i, EC 3.1.11.2
   DNA <=> DNA + a nucleoside monophosphate  (intracellular)
   Genes: MetaCyc_GHZJ_1678_MONOMER

296. MNXR61647_i, EC 3.1.21.7
   H2O + DNA <=> a 5'-phospho terminated DNA + a 3'-hydroxy terminated DNA  (intracellular)
   Genes: MetaCyc_GHZJ_543_MONOMER

297. MNXR36914_i, EC 3.2.2.23
   DNA + 2,6-diamino-5-formamido-4-hydroxypyrimidine <=> a DNA containing ring-opened 7-methylguanine + H2O  (intracellular)
   Genes: MetaCyc_GHZJ_273_MONOMER

298. MNXR61738_i, EC 3.2.2.21
   DNA + an alkylated nucleobase <=> an alkylated DNA + H2O  (intracellular)
   Genes: MetaCyc_GHZJ_1727_MONOMER

299. MNXR24306_i, EC 3.1.26.12
   a polycistronic tRNA precursor <=> a polycistronic tRNA precursor + a tRNA precursor with a 5' extension and a long 3' trailer  (intracellular)
   Genes: MetaCyc_GHZJ_1985_MONOMER or MetaCyc_GHZJ_752_MONOMER or MetaCyc_GHZJ_1734_MONOMER

300. MNXR63932_i, EC 2.7.7.41
   H(+) + a 1,2-diacylglycerol-3-phosphate + CTP(3-) <=> diphosphate(3-) + a CDP-2,3,4-saturated-diacylglycerol  (intracellular)
   Genes: MetaCyc_GHZJ_467_MONOMER

301. MNXR20176_i, EC 6.3.4.15
   a biotinylated [BCCP monomer] + diphosphate(3-) + AMP <=> a [biotin-carboxyl-carrier protein monomer] + ATP + biotin  (intracellular)

302. MNXR24126_i
   diphosphate(3-) + AMP + a tRNA 2-thiouridine34 + a [TusE sulfur carrier protein]-L-cysteine <=> a tRNA uridine34 + a [TusE sulfur carrier protein]-S-sulfanylcysteine + ATP  (intracellular)
   Genes: MetaCyc_GHZJ_858_MONOMER

303. MNXR61616_i, EC 2.7.7.61
   2 H(+) + a citrate lyase apo-[acyl-carrier protein] + 2'-(5''-triphosphoribosyl)-3'-dephospho-CoA <=> diphosphate(3-) + a citrate lyase holo-[acyl-carrier protein]  (intracellular)

304. MNXR63945_i, EC 3.1.7.2
   H(+) + diphosphate(3-) + GTP <=> H(+) + guanosine 3'-diphosphate 5'-triphosphate + H2O  (intracellular)
   Genes: MetaCyc_GHZJ_766_MONOMER

305. MNXR24017_i, EC 2.7.7.73
   diphosphate(3-) + a carboxy-adenylated-[ThiS sulfur-carrier protein] <=> a ThiS sulfur-carrier protein + ATP  (intracellular)

306. MNXR24802_i, EC 2.8.1.10
   2-iminoacetate + 1-deoxy-D-xylulose 5-phosphate(2-) + a thiocarboxy-adenylated-[ThiS-Protein] <=> a ThiS sulfur-carrier protein + 2 H2O + (R,Z)- 2-(2-carboxy-4-methylthiazol-5(2H)-ylidene)ethyl phosphate  (intracellular)

307. MNXR21397_i, EC 6.3.1.-
   H(+) + diphosphate(3-) + N-acetylmuramoyl-L-alanyl-D-isoglutaminyl-N-(β-D-asparaginyl)-L-lysyl-D-alanyl-D-alanine-diphosphoundecaprenyl-N-acetylglucosamine + AMP <=> N-acetylmuramoyl-L-alanyl-D-isoglutaminyl-N-(β-D-asparatyl)-L-lysyl-D-alanyl-D-alanine-diphosphoundecaprenyl-N-acetylglucosamine + NH4(+) + ATP  (intracellular)
   Genes: MetaCyc_GHZJ_1770_MONOMER

308. MNXR57681_i, EC 3.5.1.-, 3.5.1.19
   pyrazinecarboxamide + H2O <=> pyrazine-2-carboxylate + NH4(+)  (intracellular)
   Genes: MetaCyc_GHZJ_813_MONOMER

309. MNXR24226_i
   H(+) + NH4(+) <=> NH4(+)  (intracellular)

310. MNXR63935_i, EC 2.5.1.75
   Dimethylallyl diphosphate + polynucleotide <=> diphosphate(3-) + a tRNA containing N6-dimethylallyladenosine  (intracellular)
   Genes: MetaCyc_GHZJ_313_MONOMER

311. MNXR14612_i, EC 2.7.7.48, 2.7.7.6
   diphosphate(3-) + RNA <=> RNA + ribonucleoside triphosphate  (intracellular)
   Genes: MetaCyc_GHZJ_20_MONOMER or MetaCyc_GHZJ_1911_MONOMER or MetaCyc_GHZJ_1957_MONOMER or MetaCyc_GHZJ_1958_MONOMER

312. MNXR61660_i, EC 3.1.27.1, 3.1.27.5
   RNA + H2O <=> a 3' phosphooligonucleotide + nucleoside 3'-phosphate  (intracellular)
   Genes: MetaCyc_GHZJ_1985_MONOMER or MetaCyc_GHZJ_752_MONOMER or MetaCyc_GHZJ_1734_MONOMER

313. Nucleoside-2',3'-cyclic-phosphate 3'-nucleotidohydrolase (MNXR56468_i), EC 3.1.4.16
   H2O + a nucleoside 2',3'-cyclic phosphate <=> H(+) + nucleoside 3'-phosphate  (intracellular)
   Genes: MetaCyc_GHZJ_748_MONOMER or MetaCyc_GHZJ_1017_MONOMER

314. NTP phosphohydrolase (MNXR6657_i), EC 3.6.1.15, 3.6.4.13
   H2O + ribonucleoside triphosphate <=> 2 H(+) + ribonucleoside diphosphate + phosphate  (intracellular)
   Genes: MetaCyc_GHZJ_130_MONOMER

315. 2'-Deoxyribonucleoside diphosphate:oxidized-thioredoxin 2'-oxidoreductase (MNXR7457_i), EC 1.17.4.1
   thioredoxin + ribonucleoside diphosphate <=> thioredoxin disulfide + H2O + 2'-deoxyribonucleoside diphosphate  (intracellular)
   Genes: MetaCyc_GHZJ_1357_MONOMER or MetaCyc_GHZJ_1811_MONOMER or MetaCyc_GHZJ_1813_MONOMER

316. MNXR61474_i, EC 1.8.4.12
   thioredoxin + a protein-L-methionine-(R)-S-oxide <=> thioredoxin disulfide + H2O + L-methionine zwitterion  (intracellular)
   Genes: MetaCyc_GHZJ_377_MONOMER or MetaCyc_GHZJ_509_MONOMER

317. MNXR61744_i, EC 3.4.11.18
   H2O + a protein with N-terminal methionine <=> L-methionine zwitterion + a peptide  (intracellular)
   Genes: MetaCyc_GHZJ_1058_MONOMER

318. MNXR61741_i, EC 3.4.11.-, 3.4.11.13, 3.4.11.22, 3.4.11.23
   H2O + protein polypeptide chain <=> an L-amino acid + a peptide  (intracellular)
   Genes: MetaCyc_GHZJ_43_MONOMER or MetaCyc_GHZJ_1885_MONOMER

319. MNXR61739_i, EC 3.4.11.1, 3.4.11.14, 3.4.11.16, 3.4.11.9, 3.4.16.5, 3.4.17.1, 3.4.17.18, 3.4.17.19
   H2O + a peptide <=> an L-amino acid + a peptide  (intracellular)
   Genes: MetaCyc_GHZJ_43_MONOMER or MetaCyc_GHZJ_1885_MONOMER

320. MNXR61746_i, EC 3.4.11.4
   H2O + tripeptide <=> an L-amino acid + dipeptide  (intracellular)
   Genes: MetaCyc_GHZJ_1977_MONOMER

321. MNXR36926_i, EC 3.4.13.9
   L-proline + an L-amino acid <=> a dipeptide with proline at carboxy terminal + H2O  (intracellular)
   Genes: MetaCyc_GHZJ_134_MONOMER or MetaCyc_GHZJ_410_MONOMER

322. MNXR36924_i, EC 3.4.13.21
   an L-amino acid + L-aspartate(1-) <=> a dipetide with aspartate at N-terminal + H2O  (intracellular)
   Genes: MetaCyc_GHZJ_445_MONOMER or MetaCyc_GHZJ_1266_MONOMER or MetaCyc_GHZJ_1802_MONOMER or MetaCyc_GHZJ_1916_MONOMER

323. MNXR61754_i, EC 3.4.14.11
   H2O + protein polypeptide chain <=> a peptide + dipeptide  (intracellular)
   Genes: MetaCyc_GHZJ_392_MONOMER

324. MNXR61742_i, EC 3.4.11.15, 3.4.11.20, 3.4.11.21, 3.4.11.3, 3.4.11.6, 3.4.18.1, 3.4.21.-, 3.4.21.1, 3.4.21.10, 3.4.21.100, 3.4.21.102, 3.4.21.103, 3.4.21.106, 3.4.21.107, 3.4.21.108, 3.4.21.109, 3.4.21.112, 3.4.21.117, 3.4.21.118, 3.4.21.12, 3.4.21.19, 3.4.21.2, 3.4.21.20, 3.4.21.25, 3.4.21.26, 3.4.21.3, 3.4.21.34, 3.4.21.35, 3.4.21.36, 3.4.21.37, 3.4.21.39, 3.4.21.4, 3.4.21.48, 3.4.21.49, 3.4.21.50, 3.4.21.53, 3.4.21.57, 3.4.21.59, 3.4.21.61, 3.4.21.62, 3.4.21.63, 3.4.21.64, 3.4.21.65, 3.4.21.66, 3.4.21.67, 3.4.21.70, 3.4.21.71, 3.4.21.76, 3.4.21.78, 3.4.21.79, 3.4.21.80, 3.4.21.81, 3.4.21.82, 3.4.21.90, 3.4.21.91, 3.4.21.92, 3.4.21.93, 3.4.21.94, 3.4.21.96, 3.4.21.97, 3.4.21.99, 3.4.22.1, 3.4.22.10, 3.4.22.15, 3.4.22.16, 3.4.22.2, 3.4.22.25, 3.4.22.27, 3.4.22.3, 3.4.22.30, 3.4.22.31, 3.4.22.32, 3.4.22.33, 3.4.22.34, 3.4.22.35, 3.4.22.37, 3.4.22.38, 3.4.22.39, 3.4.22.41, 3.4.22.42, 3.4.22.43, 3.4.22.44, 3.4.22.46, 3.4.22.47, 3.4.22.48, 3.4.22.50, 3.4.22.51, 3.4.22.52, 3.4.22.6, 3.4.22.67, 3.4.22.7, 3.4.22.8, 3.4.23.1, 3.4.23.12, 3.4.23.16, 3.4.23.18, 3.4.23.19, 3.4.23.2, 3.4.23.20, 3.4.23.21, 3.4.23.22, 3.4.23.23, 3.4.23.24, 3.4.23.25, 3.4.23.26, 3.4.23.28, 3.4.23.29, 3.4.23.3, 3.4.23.30, 3.4.23.31, 3.4.23.32, 3.4.23.34, 3.4.23.40, 3.4.23.41, 3.4.23.42, 3.4.23.44, 3.4.23.47, 3.4.23.49, 3.4.23.5, 3.4.24.1, 3.4.24.11, 3.4.24.12, 3.4.24.15, 3.4.24.17, 3.4.24.18, 3.4.24.20, 3.4.24.21, 3.4.24.22, 3.4.24.23, 3.4.24.24, 3.4.24.25, 3.4.24.26, 3.4.24.27, 3.4.24.28, 3.4.24.29, 3.4.24.30, 3.4.24.31, 3.4.24.33, 3.4.24.34, 3.4.24.35, 3.4.24.36, 3.4.24.37, 3.4.24.38, 3.4.24.39, 3.4.24.40, 3.4.24.41, 3.4.24.42, 3.4.24.43, 3.4.24.44, 3.4.24.45, 3.4.24.46, 3.4.24.47, 3.4.24.48, 3.4.24.49, 3.4.24.50, 3.4.24.51, 3.4.24.52, 3.4.24.53, 3.4.24.54, 3.4.24.6, 3.4.24.60, 3.4.24.61, 3.4.24.62, 3.4.24.63, 3.4.24.65, 3.4.24.66, 3.4.24.67, 3.4.24.69, 3.4.24.72, 3.4.24.73, 3.4.24.74, 3.4.24.78, 3.4.24.81, 3.4.24.83, 3.4.24.85, 3.4.25.1, 5.3.4.1
   protein polypeptide chain <=> a peptide  (intracellular)
   Genes: MetaCyc_GHZJ_459_MONOMER or MetaCyc_GHZJ_1851_MONOMER or MetaCyc_GHZJ_1875_MONOMER or MetaCyc_GHZJ_401_MONOMER or MetaCyc_GHZJ_569_MONOMER or MetaCyc_GHZJ_1642_MONOMER or MetaCyc_GHZJ_613_MONOMER or MetaCyc_GHZJ_1073_MONOMER or MetaCyc_GHZJ_1022_MONOMER or MetaCyc_GHZJ_1717_MONOMER

325. MNXR61767_i, EC 3.4.19.3, 3.4.19.6
   H2O + a 5-oxoprolyl-peptide <=> a peptide + 5-oxo-L-prolinate  (intracellular)
   Genes: MetaCyc_GHZJ_1868_MONOMER

326. MNXR61809_i, EC 3.4.24.57
   H2O + a O-sialoglycoprotein <=> a peptide  (intracellular)
   Genes: MetaCyc_GHZJ_86_MONOMER

327. MNXR61786_i, EC 3.4.21.89
   H2O + a peptide with a leader sequence <=> a leader sequence + a peptide  (intracellular)
   Genes: MetaCyc_GHZJ_2147_MONOMER or MetaCyc_GHZJ_534_MONOMER

328. MNXR61807_i, EC 3.4.24.-, 3.4.24.55, 3.4.24.76, 3.4.24.77
   H2O + protein polypeptide chain <=> a peptide  (intracellular)
   Genes: MetaCyc_GHZJ_1022_MONOMER or MetaCyc_GHZJ_1717_MONOMER

329. MNXR61783_i, EC 3.4.21.83, 3.4.24.16, 3.4.24.70
   oligopeptide <=> a peptide  (intracellular)
   Genes: MetaCyc_GHZJ_1022_MONOMER or MetaCyc_GHZJ_1717_MONOMER

330. MNXR61747_i, EC 3.4.11.5
   L-proline + a peptide <=> a L-prolyl peptide + H2O  (intracellular)
   Genes: MetaCyc_GHZJ_625_MONOMER or MetaCyc_GHZJ_1277_MONOMER or MetaCyc_GHZJ_1713_MONOMER

331. MNXR64198_i
   thioredoxin <=> thioredoxin disulfide + 2 e(-)  (intracellular)

332. MNXR24844_i, EC 2.7.7.72
   ATP + a tRNA precursor + 2 CTP(3-) <=> 3 diphosphate(3-) + a tRNA containing a 3' CCA end  (intracellular)
   Genes: MetaCyc_GHZJ_728_MONOMER

333. MNXR63160_i, EC 3.4.11.2
   H2O + 4-hydroxy-2-nonenal-[Cys-Gly] conjugate <=> glycine + 4-hydroxy-2-nonenal-[L-Cys] conjugate  (intracellular)
   Genes: MetaCyc_GHZJ_1433_MONOMER

334. MNXR36124_i, EC 3.4.11.2
   S-alkyl-L-cysteine + glycine <=> a [Cys-Gly]-S-conjugate + H2O  (intracellular)
   Genes: MetaCyc_GHZJ_1433_MONOMER

335. MNXR63891_i, EC 4.1.2.5
   2-amino-3-hydroxybutanoic acid <=> glycine + acetaldehyde  (intracellular)
   Genes: MetaCyc_GHZJ_1933_MONOMER

336. fluoroacetaldehyde:L-threonine aldehydetransferase (MNXR8202_i), EC 2.2.1.8
   4-fluoro-L-threonine zwitterion + acetaldehyde <=> L-threonine zwitterion + fluoroacetaldehyde  (intracellular)

337. (S)-2-Hydroxy-acid:oxygen 2-oxidoreductase (MNXR14788_i), EC 1.1.3.15
   hydrogen peroxide + a 2-oxocarboxylate <=> a (2S)-2-hydroxycarboxylate + dioxygen  (intracellular)
   Genes: MetaCyc_GHZJ_247_MONOMER

338. MNXR22555_i, EC 1.2.1.3
   H2O + D-glyceraldehyde 3-phosphate + NAD(+) <=> 2 H(+) + NADH(2-) + 3-phospho-D-glycerate  (intracellular)
   Genes: MetaCyc_GHZJ_1255_MONOMER

339. MNXR22348_i
   NADH(2-) + H2O <=> (6S)-6beta-hydroxy-1,4,5,6-tetrahydronicotinamide adenine dinucleotide  (intracellular)

340. MNXR22349_i
   NADH(2-) + H2O <=> (6R)-6beta-hydroxy-1,4,5,6-tetrahydronicotinamide adenine dinucleotide  (intracellular)

341. MNXR52112_i, EC 1.3.5.4
   succinate(2-) + a menaquinone <=> a menaquinol + fumarate(2-)  (intracellular)
   Genes: MetaCyc_GHZJ_789_MONOMER or MetaCyc_GHZJ_899_MONOMER or MetaCyc_GHZJ_900_MONOMER or MetaCyc_GHZJ_1573_MONOMER

342. MNXR24171_i, EC 3.2.2.1
   H2O + xanthosine <=> aldehydo-D-ribose + 9H-xanthine  (intracellular)
   Genes: MetaCyc_GHZJ_817_MONOMER

343. MNXR24255_i
   beta-D-ribose <=> aldehydo-D-ribose  (intracellular)

344. MNXR6175_i, EC 3.2.2.3
   H2O + uridine <=> uracil + aldehydo-D-ribose  (intracellular)
   Genes: MetaCyc_GHZJ_1080_MONOMER

345. MNXR24172_i, EC 3.2.2.1
   H2O + guanosine <=> aldehydo-D-ribose + guanine  (intracellular)
   Genes: MetaCyc_GHZJ_817_MONOMER

346. MNXR37246_i, EC 3.2.2.1
   H2O + purine ribonucleoside <=> aldehydo-D-ribose + purine nucleobase  (intracellular)
   Genes: MetaCyc_GHZJ_817_MONOMER

347. MNXR62118_i, EC 2.7.1.15
   H(+) + ADP + D-ribose 5-phosphate <=> aldehydo-D-ribose + ATP  (intracellular)
   Genes: MetaCyc_GHZJ_1084_MONOMER

348. MNXR20082_i, EC 3.2.2.7
   H2O + adenosine <=> adenine + aldehydo-D-ribose  (intracellular)
   Genes: MetaCyc_GHZJ_1080_MONOMER

349. MNXR22786_i
   H(+) + ribose-1-arsenate + dihydrolipoate <=> lipoate + aldehydo-D-ribose + arsenite(1-)  (intracellular)
   Genes: MetaCyc_GHZJ_1039_MONOMER

350. MNXR20463_i, EC 3.2.2.2
   H2O + inosine <=> aldehydo-D-ribose + hypoxanthine  (intracellular)

351. MNXR5507_i, EC 3.2.2.-
   H2O + cytidine <=> aldehydo-D-ribose + cytosine  (intracellular)

352. MNXR23436_i
   H2O + hypoxanthine <=> 6,8-dihydroxypurine  (intracellular)

353. MNXR23439_i
   H2O + 8-hydroxypurine <=> 6,8-dihydroxypurine  (intracellular)

354. MNXR63612_i
   H2O + 6,8-dihydroxypurine <=> 4 H(+) + urate  (intracellular)

355. MNXR24028_i, EC 1.20.4.1
   H2O + arsenite(1-) + an oxidized glutaredoxin <=> a reduced glutaredoxin + arsenate(2-)  (intracellular)
   Genes: MetaCyc_GHZJ_1039_MONOMER

356. MNXR37677_i, EC 2.4.2.1
   purine ribonucleoside + arsenate(2-) <=> ribose-1-arsenate + purine nucleobase  (intracellular)
   Genes: MetaCyc_GHZJ_1816_MONOMER

357. RXN-14029
   a purine 2'-deoxyribonucleoside: + phosphate <=> purine nucleobase + 2-deoxy-alpha-D-ribose 1-phosphate(2-)  (intracellular)
   Genes: MetaCyc_GHZJ_1816_MONOMER

358. MNXR37237_i, EC 2.4.2.1
   purine ribonucleoside + phosphate <=> alpha-D-ribose 1-phosphate(2-) + purine nucleobase  (intracellular)
   Genes: MetaCyc_GHZJ_1816_MONOMER

359. MNXR62083_i, EC 2.4.2.2
   H(+) + pyrimidine nucleoside + phosphate <=> alpha-D-ribose 1-phosphate(2-) + pyrimidine nucleobase  (intracellular)
   Genes: MetaCyc_GHZJ_1818_MONOMER

360. MNXR21687_i, EC 2.4.2.1
   5'-deoxy-5'-fluoroadenosine + phosphate <=> 5-fluoro-5-deoxy-D-ribose-1-phosphate + adenine  (intracellular)
   Genes: MetaCyc_GHZJ_1816_MONOMER

361. MNXR21667_i, EC 2.4.2.1
   5'-chloro-5'-deoxyadenosine + phosphate <=> 5-chloro-5-deoxyribose 1-phosphate + adenine  (intracellular)
   Genes: MetaCyc_GHZJ_1816_MONOMER

362. ATP:3'-dephospho-CoA 5-triphosphoribosyltransferase (MNXR55961_i), EC 2.7.8.25
   adenine + 2'-(5''-triphosphoribosyl)-3'-dephospho-CoA <=> ATP + 3'-dephospho-CoA(2-)  (intracellular)
   Genes: MetaCyc_GHZJ_245_MONOMER

363. MNXR24137_i, EC 3.2.2.27
   uracil + an AP(apurinic or apyrimidinic) site created by glycosylic bond cleavage <=> a DNA with uracil  (intracellular)
   Genes: MetaCyc_GHZJ_454_MONOMER or MetaCyc_GHZJ_983_MONOMER

364. MNXR444_i, EC 4.2.1.3
   H2O + cis-aconitate(3-) <=> D-threo-isocitrate(3-)  (intracellular)

365. MNXR62028_i, EC 2.3.1.9
   CoA + 2-methylacetoacetyl-CoA(4-) <=> acetyl-CoA(4-) + propanoyl-CoA  (intracellular)
   Genes: MetaCyc_GHZJ_1055_MONOMER

366. MNXR62082_i, EC 2.3.1.-
   phosphate + propanoyl-CoA <=> CoA + propanoyl phosphate  (intracellular)
   Genes: MetaCyc_GHZJ_436_MONOMER

367. MNXR62625_i, EC 2.3.1.9
   CoA + β-ketovaleryl-CoA <=> acetyl-CoA(4-) + propanoyl-CoA  (intracellular)
   Genes: MetaCyc_GHZJ_1055_MONOMER

368. MNXR61851_i, EC 2.3.1.9
   CoA + acetoacetyl-CoA <=> 2 acetyl-CoA(4-)  (intracellular)
   Genes: MetaCyc_GHZJ_1055_MONOMER

369. MNXR61984_i, EC 2.3.3.10
   H2O + acetyl-CoA(4-) + acetoacetyl-CoA <=> H(+) + CoA + (3S)-3-hydroxy-3-methylglutaryl-CoA(5-)  (intracellular)
   Genes: MetaCyc_GHZJ_1053_MONOMER

370. MNXR61978_i, EC 2.3.1.48
   acetyl-CoA(4-) + MNXM94345_i <=> an acetylated histone + CoA  (intracellular)
   Genes: MetaCyc_GHZJ_1306_MONOMER

371. MNXR63000_i
   H(+) + CoA + H2O + N-acetylglutaminylglutamine <=> acetyl-CoA(4-) + 2 L-glutamine zwitterion  (intracellular)

372. MNXR63001_i
   L-glutamate + N-acetylglutaminylglutamine amide <=> L-glutamine zwitterion + N-acetylglutaminylglutamine  (intracellular)
   Genes: MetaCyc_GHZJ_1658_MONOMER

373. R09093 (MNXR18591_i)
   (6R)-5,10-methylenetetrahydrofolate + H2O <=> formaldehyde + (6S)-5,6,7,8-tetrahydrofolate  (intracellular)

374. MNXR62026_i, EC 2.1.2.9
   (6S)-5,6,7,8-tetrahydrofolate + N-formylmethionyl-tRNA(fMet) <=> 10-formyltetrahydrofolate(2-) + L-methionyl-tRNA(fMet)  (intracellular)
   Genes: MetaCyc_GHZJ_424_MONOMER

375. MNXR61525_i, EC 2.4.1.129
   undecaprenyldiphosphonato-N-acetyl-(N-acetylglucosaminyl)muramoyl-L-alanyl-gamma-D-glutamyl-L-lysyl-D-alanyl-D-alanine + peptidoglycan <=> peptidoglycan + Undecaprenyl diphosphate  (intracellular)
   Genes: MetaCyc_GHZJ_550_MONOMER

376. MNXR61699_i, EC 3.2.1.17
   H2O + peptidoglycan <=> N-acetyl-D-glucosamine + a peptidoglycan with cleaved N-acetyl-glucosamine  (intracellular)
   Genes: MetaCyc_GHZJ_1064_MONOMER

377. MNXR62645_i, EC 3.2.1.52
   H2O + beta-D-GlcpNAc-(1->4)-beta-D-GlcpNAc-(1->4)-beta-D-GlcpNAc <=> N-acetyl-D-glucosamine + N,N'-diacetylchitobiose  (intracellular)
   Genes: MetaCyc_GHZJ_924_MONOMER

378. MNXR64195_i, EC 2.7.8.-
   a prenyl-P-P-GlcNAc-ManNAc-P-Gro-(P-Gro)m-(Glc)n + peptidoglycan <=> a peptidoglycan-P-GlcNAc-ManNAc-P-Gro-(P-Gro)m(Glc)n + ditrans,octacis-undecaprenyl phosphate  (intracellular)

379. MNXR37391_i, EC 2.7.8.13
   ditrans,octacis-undecaprenyl phosphate + UDP-N-acetylmuramoyl-L-alanyl-γ-D-glutamyl-L-lysyl-D-alanine <=> N-acetylmuramoyl-L-alanyl-γ-D-glutamyl-L-lysyl- D-alanyl-diphosphoundecaprenol + UMP(2-)  (intracellular)
   Genes: MetaCyc_GHZJ_875_MONOMER

380. MNXR62354_i, EC 2.4.1.227
   H(+) + N-acetylmuramoyl-L-alanyl-D-glutamyl-L-lysyl-D-alanine-diphosphoundecaprenyl-N-acetylglucosamine + UDP <=> N-acetylmuramoyl-L-alanyl-γ-D-glutamyl-L-lysyl- D-alanyl-diphosphoundecaprenol + UDP-N-acetyl-alpha-D-glucosamine(2-)  (intracellular)

381. UDP-N-acetyl-D-glucosamine:undecaprenyl-phosphate N-acetyl-D-glucosamine phosphotransferase (MNXR39721_i), EC 2.7.8.33
   UDP-N-acetyl-alpha-D-glucosamine(2-) + ditrans,octacis-undecaprenyl phosphate <=> N-acetyl-D-glucosaminyldiphospho-ditrans,octacis-undecaprenol + UMP(2-)  (intracellular)
   Genes: MetaCyc_GHZJ_1016_MONOMER

382. RXN-14025
   UMP(2-) + H2O <=> uridine + phosphate  (intracellular)
   Genes: MetaCyc_GHZJ_138_MONOMER

383. MNXR36198_i, EC 2.7.8.13
   UDP-N-acetylmuramoyl-L-alanyl-gamma-D-glutamyl-L-lysyl-D-alanyl-D-alanine(3-) + ditrans,octacis-undecaprenyl phosphate <=> undecaprenyldiphosphonato-N-acetylmuramoyl-L-alanyl-D-gamma-glutamyl-L-lysyl-D-alanyl-D-alanine + UMP(2-)  (intracellular)
   Genes: MetaCyc_GHZJ_875_MONOMER

384. MNXR62269_i, EC 2.7.8.-
   UDP-N-acetylmuramoyl-L-alanyl-D-glutamyl-6-carboxy-L-lysyl-D-alanyl-D-alanine + trans,octacis-decaprenyl phosphate <=> N-acetylmuramoyl-pentapeptide-diphospho-decaprenol + UMP(2-)  (intracellular)
   Genes: MetaCyc_GHZJ_875_MONOMER

385. MNXR62270_i, EC 2.4.1.227
   H(+) + N-acetylglucosamine--N-acetylmuramyl-(pentapeptide) pyrophosphoryl-decaprenol + UDP <=> N-acetylmuramoyl-pentapeptide-diphospho-decaprenol + UDP-N-acetyl-alpha-D-glucosamine(2-)  (intracellular)
   Genes: MetaCyc_GHZJ_873_MONOMER

386. MNXR14429_i, EC 3.1.3.2, 3.6.1.29, 3.6.1.5
   H(+) + 2 H(+) + UMP(2-) + 2 phosphate <=> UTP (3-) + 2 H2O  (intracellular)

387. MNXR24364_i
   H2O + an oxidized flavodoxin + dUTP(3-) <=> UTP (3-) + a reduced flavodoxin  (intracellular)

388. MNXR24366_i
   H2O + dGTP(3-) + an oxidized flavodoxin <=> a reduced flavodoxin + GTP  (intracellular)

389. MNXR24365_i
   H2O + dATP + an oxidized flavodoxin <=> ATP + a reduced flavodoxin  (intracellular)

390. MNXR24363_i
   H2O + dCTP(3-) + an oxidized flavodoxin <=> a reduced flavodoxin + CTP(3-)  (intracellular)

391. MNXR9881_i, EC 3.6.1.5
   2 H2O + CTP(3-) <=> H(+) + 2 H(+) + CMP + 2 phosphate  (intracellular)

392. UDP-N-acetyl-D-mannosamine:N-acetyl-beta-D-glucosaminyldiphosphoundecaprenol beta-1,4-N-acetylmannosaminyltransferase (MNXR56891_i), EC 2.4.1.187
   H(+) + UDP + N-acetyl-beta-D-mannosaminyl-(1->4)-N-acetyl-D-glucosaminyl undecaprenyl diphosphate <=> N-acetyl-D-glucosaminyldiphospho-ditrans,octacis-undecaprenol + UDP-N-acetyl-alpha-D-mannosamine  (intracellular)
   Genes: MetaCyc_GHZJ_1187_MONOMER

393. MNXR62356_i, EC 3.4.16.-
   H(+) + a peptidoglycan tetramer with L,D cross-links (L-lys-D-Asn-L-Lys) + 4 D-alanine zwitterion + Undecaprenyl diphosphate <=> 2 a peptidoglycan dimer (tetrapeptide) + 3 H2O  (intracellular)

394. MNXR62357_i, EC 2.4.1.129
   H(+) + a peptidoglycan dimer (E. faeciums) + Undecaprenyl diphosphate <=> 2 N-acetylmuramoyl-L-alanyl-D-isoglutaminyl-N-(β-D-asparaginyl)-L-lysyl-D-alanyl-D-alanine-diphosphoundecaprenyl-N-acetylglucosamine  (intracellular)

395. MNXR63920_i, EC 2.4.1.129
   H(+) + a peptidoglycan dimer (meso-diaminopimelate containing) + Undecaprenyl diphosphate <=> 2 N-acetylmuramoyl-L-alanyl-D-glutamyl-meso-2,6-diaminopimelyl-D-alanyl-D-alanine-diphosphoundecaprenyl-N-acetylglucosamine  (intracellular)
   Genes: MetaCyc_GHZJ_876_MONOMER